One subsystem of AGORA2 Enterococcus faecium UAA1484, a genome-scale metabolic model of Enterococcus faecium UAA1484, version 2.01: 9 reactions and 5 genes.

1. pyruvatethiamin diphosphate acetaldehydetransferase, EC 2.2.1.6
   proton + Pyruvate + Thiamine diphosphate -> Carbon dioxide + Hydroxy ethyl Thiamin diphosphate  (cytosol)
   Genes: UA7_RS08705 or (UA7_RS06150 and UA7_RS06155)
   MetaNetX MNXR73600

2. Isoleucine Transaminase, EC 2.6.1.42
   2-Oxoglutarate + L-isoleucine <-> 3-methyl-2-oxopentanoate + L-glutamate  (cytosol)
   Genes: 1158555.3.1502_18.peg
   Rhea 24804; KEGG R02199; MetaNetX MNXR96228

3. 2-oxoisovalerate dehydrogenase (acylating; 3-methyl-2-oxopentanoate), EC 1.2.1.25
   3-methyl-2-oxopentanoate + Coenzyme A + Nicotinamide adenine dinucleotide -> 2-methylbutanoyl-CoA(4-) + Carbon dioxide + Nicotinamide adenine dinucleotide - reduced  (cytosol)
   MetaNetX MNXR79602

4. Leucine Transaminase, EC 2.6.1.42, 2.6.1.6, 2.6.1.67
   2-Oxoglutarate + L-leucine <-> 4-methyl-2-oxopentanoate + L-glutamate  (cytosol)
   Genes: 1158555.3.1502_18.peg
   Rhea 18324; KEGG R01090; MetaNetX MNXR96229

5. 2-oxoisovalerate dehydrogenase (acylating; 4-methyl-2-oxopentaoate), EC 1.2.1.25
   4-methyl-2-oxopentanoate + Coenzyme A + Nicotinamide adenine dinucleotide <-> Carbon dioxide + Isovaleryl-CoA + Nicotinamide adenine dinucleotide - reduced  (cytosol)
   MetaNetX MNXR3955

6. Valine Transaminase, EC 2.6.1.42, 2.6.1.6
   2-Oxoglutarate + L-valine <-> 3-methyl-2-oxobutanoate + L-glutamate  (cytosol)
   Genes: 1158555.3.1502_18.peg
   KEGG R01214; MetaNetX MNXR96230

7. Lipoamide synthase, EC 1.2.4.1
   S-Acetyldihydrolipoamide + Thiamine diphosphate -> Hydroxy ethyl Thiamin diphosphate + lipoamide  (cytosol)
   Genes: UA7_RS06150 and UA7_RS06155
   MetaNetX MNXR79609

8. methylmalonate-semialdehyde dehydrogenase, EC 1.2.1.27
   2-methyl-3-oxopropanoate + Coenzyme A + Nicotinamide adenine dinucleotide -> Carbon dioxide + Nicotinamide adenine dinucleotide - reduced + Propanoyl-CoA  (cytosol)
   Genes: UA7_RS02530
   MetaNetX MNXR3609

9. methylmalonate-semialdehyde dehydrogenase (malonic semialdehyde), EC 1.2.1.27
   Coenzyme A + 3-oxopropanoate + Nicotinamide adenine dinucleotide -> Acetyl-CoA + Carbon dioxide + Nicotinamide adenine dinucleotide - reduced  (cytosol)
   Genes: UA7_RS02530
   MetaNetX MNXR3607

Genes: UA7_RS08705, UA7_RS06150, UA7_RS06155, 1158555.3.1502_18.peg, UA7_RS02530

Subsystem: Valine, leucine, and isoleucine metabolism